# Nucleotide metabolism - Nitrospira japonica
KEGG pathway nja01232
Organism: Nitrospira japonica (Prokaryotes > Bacteria > Nitrospirota > Nitrospira)
The steps and any description are KEGG's general ones. This genome's genes are matched to them by orthology.
Class: Pathway map

Deoxyribonucleotide biosynthesis, ADP/GDP/CDP/UDP => dATP/dGTP/dCTP/dUTP (module M00053, complete in this genome)
1. ADP => dADP. dADP + Thioredoxin disulfide + H2O <=> Thioredoxin + ADP (R02017, EC 1.17.4.1). Catalysed by ribonucleoside-diphosphate reductase alpha chain: nrdA (NSJP_1688), nrdZ (NSJP_2635), nrdJ (NSJP_3192); ribonucleoside-diphosphate reductase beta chain: NSJP_1689.
2. dADP <=> dATP. ATP + dADP <=> ADP + dATP (R01137, EC 2.7.4.6). Catalysed by nucleoside-diphosphate kinase: ndk (NSJP_3564).
3. New starting compound: GDP => dGDP. dGDP + Thioredoxin disulfide + H2O <=> GDP + Thioredoxin (R02019, EC 1.17.4.1). Catalysed by ribonucleoside-diphosphate reductase alpha chain: nrdA, nrdZ, nrdJ; ribonucleoside-diphosphate reductase beta chain: NSJP_1689.
4. dGDP <=> dGTP. ATP + dGDP <=> ADP + dGTP (R01857, EC 2.7.4.6). Catalysed by nucleoside-diphosphate kinase: ndk.
5. New starting compound: CDP => dCDP. dCDP + Thioredoxin disulfide + H2O <=> Thioredoxin + CDP (R02024, EC 1.17.4.1). Catalysed by ribonucleoside-diphosphate reductase alpha chain: nrdA, nrdZ, nrdJ; ribonucleoside-diphosphate reductase beta chain: NSJP_1689.
6. dCDP <=> dCTP. ATP + dCDP <=> ADP + dCTP (R02326, EC 2.7.4.6). Catalysed by nucleoside-diphosphate kinase: ndk.
7. New starting compound: UDP <=> dUDP. dUDP + Thioredoxin disulfide + H2O <=> Thioredoxin + UDP (R02018, EC 1.17.4.1). Catalysed by ribonucleoside-diphosphate reductase alpha chain: nrdA, nrdZ, nrdJ; ribonucleoside-diphosphate reductase beta chain: NSJP_1689.
8. dUDP <=> dUTP. ATP + dUDP <=> ADP + dUTP (R02331, EC 2.7.4.6). Catalysed by nucleoside-diphosphate kinase: ndk.

Guanine ribonucleotide biosynthesis, IMP => GDP,GTP (module M00050, complete in this genome)
1. IMP => Xanthosine 5'-phosphate. IMP + NAD+ + H2O <=> Xanthosine 5'-phosphate + NADH + H+ (R01130, EC 1.1.1.205). Catalysed by IMP dehydrogenase: guaB (NSJP_2484).
2. Xanthosine 5'-phosphate => GMP. ATP + Xanthosine 5'-phosphate + Ammonia <=> AMP + Diphosphate + GMP (R01230, EC 6.3.5.2). Catalysed by GMP synthase (glutamine-hydrolysing): guaA (NSJP_2485). Alternatively: ATP + Xanthosine 5'-phosphate + L-Glutamine + H2O <=> AMP + Diphosphate + GMP + L-Glutamate (R01231, EC 6.3.5.2). Catalysed by GMP synthase (glutamine-hydrolysing): guaA.
3. GMP <=> GDP. ATP + GMP <=> ADP + GDP (R00332, EC 2.7.4.8). Catalysed by guanylate kinase: gmk (NSJP_3420).
4. GDP <=> GTP. ATP + GDP <=> ADP + GTP (R00330, EC 2.7.4.6). Catalysed by nucleoside-diphosphate kinase: ndk.

Pyrimidine ribonucleotide biosynthesis, UMP => UDP/UTP,CDP/CTP (module M00052, complete in this genome)
1. UMP <=> UDP. ATP + UMP <=> ADP + UDP (R00158, EC 2.7.4.22). Catalysed by uridylate kinase: pyrH (NSJP_3592).
2. UDP <=> UTP. ATP + UDP <=> ADP + UTP (R00156, EC 2.7.4.6). Catalysed by nucleoside-diphosphate kinase: ndk.
3. UTP => CTP. ATP + UTP + Ammonia <=> ADP + Orthophosphate + CTP (R00571, EC 6.3.4.2). Catalysed by CTP synthase: pyrG (NSJP_3979). Alternatively: ATP + UTP + L-Glutamine + H2O <=> ADP + Orthophosphate + CTP + L-Glutamate (R00573, EC 6.3.4.2). Catalysed by CTP synthase: pyrG.
4. CTP <=> CDP. ATP + CDP <=> ADP + CTP (R00570, EC 2.7.4.6). Catalysed by nucleoside-diphosphate kinase: ndk.

Adenine ribonucleotide biosynthesis, IMP => ADP,ATP (module M00049, complete in this genome)
1. IMP => N6-(1,2-Dicarboxyethyl)-AMP. GTP + IMP + L-Aspartate <=> GDP + Orthophosphate + N6-(1,2-Dicarboxyethyl)-AMP (R01135, EC 6.3.4.4). Catalysed by adenylosuccinate synthase: purA (NSJP_0400).
2. N6-(1,2-Dicarboxyethyl)-AMP => AMP. N6-(1,2-Dicarboxyethyl)-AMP <=> Fumarate + AMP (R01083, EC 4.3.2.2). Catalysed by adenylosuccinate lyase: purB (NSJP_2442).
3. AMP <=> ADP. ATP + AMP <=> 2 ADP (R00127, EC 2.7.4.3). Catalysed by adenylate kinase: adk (NSJP_2359).
4. ADP <=> ATP. ATP + NDP <=> ADP + Nucleoside triphosphate (R00331, EC 2.7.4.6). Catalysed by nucleoside-diphosphate kinase: ndk.

Pyrimidine deoxyribonucleotide biosynthesis, UDP => dTTP (module M00938, partly present)
1. UDP <=> dUDP. Reaction R02018 (nrdA, nrdZ, nrdJ, NSJP_1689), as in step 7 of module M00053.
2. dUDP <=> dUTP. Reaction R02331 (ndk), as in step 8 of module M00053.
3. dUTP => dUMP. Reaction R02100. No gene is listed for this step.
4. dUMP => dTMP. Reaction R02101 or R06613. No gene is listed for this step.
5. dTMP => dTDP. ATP + dTMP <=> ADP + dTDP (R02094, EC 2.7.4.9). Catalysed by dTMP kinase: tmk (NSJP_2940), tmk (NSJP_2941), tmk (NSJP_4093).
6. dTDP <=> dTTP. ATP + dTDP <=> ADP + dTTP (R02093, EC 2.7.4.6). Catalysed by nucleoside-diphosphate kinase: ndk.

Adenine ribonucleotide degradation, AMP => Urate (module M00958, partly present)
1. AMP => IMP. Reaction R00181. No gene is listed for this step.
2. IMP => Inosine. IMP + H2O <=> Inosine + Orthophosphate (R01126, EC 3.1.3.5, 3.1.3.-). Catalysed by 5'/3'-nucleotidase: surE (NSJP_0743); GMP/IMP 5'-nucleotidase: NSJP_0871.
3. From the substrate of step 1: AMP => Adenosine. AMP + H2O <=> Adenosine + Orthophosphate (R00183, EC 3.1.3.5). Catalysed by 5'/3'-nucleotidase: surE.
4. Adenosine => Inosine. Adenosine + H2O <=> Inosine + Ammonia (R01560, EC 3.5.4.4). Catalysed by purine-nucleoside/S-methyl-5'-thioadenosine phosphorylase / adenosine deaminase: NSJP_1741.
5. Inosine <=> Hypoxanthine. Inosine + Orthophosphate <=> Hypoxanthine + alpha-D-Ribose 1-phosphate (R01863, EC 2.4.2.1). Catalysed by purine-nucleoside/S-methyl-5'-thioadenosine phosphorylase / adenosine deaminase: NSJP_1741.
6. Hypoxanthine => Xanthine. Reaction R01768 or R01769. No gene is listed for this step.
7. Xanthine => Urate. Reaction R02103 or R02107. No gene is listed for this step.

Guanine ribonucleotide degradation, GMP => Urate (module M00959, partly present)
1. GMP => Guanosine. GMP + H2O <=> Guanosine + Orthophosphate (R01227, EC 3.1.3.5, 3.1.3.-). Catalysed by 5'/3'-nucleotidase: surE; GMP/IMP 5'-nucleotidase: NSJP_0871.
2. Guanosine <=> Guanine. Guanosine + Orthophosphate <=> Guanine + alpha-D-Ribose 1-phosphate (R02147, EC 2.4.2.1). Catalysed by purine-nucleoside/S-methyl-5'-thioadenosine phosphorylase / adenosine deaminase: NSJP_1741.
3. Guanine => Xanthine. Reaction R01676. No gene is listed for this step.
4. Xanthine => Urate. Reaction R02103 or R02107. No gene is listed for this step.

Further reactions
- Adenine <=> AMP. AMP + Diphosphate <=> Adenine + 5-Phospho-alpha-D-ribose 1-diphosphate (R00190, EC 2.4.2.7). Catalysed by adenine phosphoribosyltransferase: apt (NSJP_2276).
- Adenine => Hypoxanthine. Adenine + H2O <=> Hypoxanthine + Ammonia (R01244, EC 3.5.4.2). Catalysed by adenine deaminase: NSJP_3669.
- Hypoxanthine => IMP. IMP + Diphosphate <=> Hypoxanthine + 5-Phospho-alpha-D-ribose 1-diphosphate (R01132, EC 2.4.2.8). Catalysed by hypoxanthine phosphoribosyltransferase: hpt (NSJP_3571).
- dGMP => Deoxyguanosine. dGMP + H2O <=> Deoxyguanosine + Orthophosphate (R01968, EC 3.1.3.5). Catalysed by 5'/3'-nucleotidase: surE.
- Guanine => GMP. GMP + Diphosphate <=> Guanine + 5-Phospho-alpha-D-ribose 1-diphosphate (R01229, EC 2.4.2.8). Catalysed by hypoxanthine phosphoribosyltransferase: hpt.
- dGMP <=> dGDP. ATP + dGMP <=> ADP + dGDP (R02090, EC 2.7.4.8). Catalysed by guanylate kinase: gmk.
- Uracil => UMP. UMP + Diphosphate <=> Uracil + 5-Phospho-alpha-D-ribose 1-diphosphate (R00966, EC 2.4.2.9). Catalysed by pyrimidine operon attenuation protein / uracil phosphoribosyltransferase: pyrR (NSJP_3996).
- UMP => Uridine. UMP + H2O <=> Uridine + Orthophosphate (R00963, EC 3.1.3.5). Catalysed by 5'/3'-nucleotidase: surE.
- CMP => Cytidine. CMP + H2O <=> Cytidine + Orthophosphate (R00511, EC 3.1.3.5). Catalysed by 5'/3'-nucleotidase: surE.
- CMP <=> CDP. ATP + CMP <=> ADP + CDP (R00512, EC 2.7.4.25). Catalysed by CMP/dCMP kinase: cmk (NSJP_1478).
- Cytidine => Uridine. Cytidine + H2O <=> Uridine + Ammonia (R01878, EC 3.5.4.5). Catalysed by cytidine deaminase: NSJP_2073.
- dUMP => dUDP. ATP + dUMP <=> ADP + dUDP (R02098, EC 2.7.4.9). Catalysed by dTMP kinase: tmk.
- dUMP => Deoxyuridine. dUMP + H2O <=> Deoxyuridine + Orthophosphate (R02102, EC 3.1.3.5). Catalysed by 5'/3'-nucleotidase: surE.
- dCMP => Deoxycytidine. dCMP + H2O <=> Deoxycytidine + Orthophosphate (R01664, EC 3.1.3.5). Catalysed by 5'/3'-nucleotidase: surE.
- dCMP <=> dCDP. ATP + dCMP <=> ADP + dCDP (R01665, EC 2.7.4.25). Catalysed by CMP/dCMP kinase: cmk.
- Deoxycytidine => Deoxyuridine. Deoxycytidine + H2O <=> Deoxyuridine + Ammonia (R02485, EC 3.5.4.5). Catalysed by cytidine deaminase: NSJP_2073.
- dCTP => dUTP. dCTP + H2O <=> dUTP + Ammonia (R02325, EC 3.5.4.13). Catalysed by dCTP deaminase: dcd (NSJP_0427).
- dTMP => Thymidine. dTMP + H2O <=> Thymidine + Orthophosphate (R01569, EC 3.1.3.5). Catalysed by 5'/3'-nucleotidase: surE.
- dTTP => dTMP. dTTP + H2O <=> dTMP + Diphosphate (R11323, EC 3.6.1.9, 3.6.1.-). Catalysed by nucleoside triphosphate diphosphatase: mazG (NSJP_2197); nucleoside triphosphate pyrophosphatase: NSJP_0513.
- Adenosine <=> Adenine. Adenosine + Orthophosphate <=> Adenine + alpha-D-Ribose 1-phosphate (R01561, EC 2.4.2.1). Catalysed by purine-nucleoside/S-methyl-5'-thioadenosine phosphorylase / adenosine deaminase: NSJP_1741.
- Xanthine => Xanthosine 5'-phosphate. Xanthosine 5'-phosphate + Diphosphate <=> Xanthine + 5-Phospho-alpha-D-ribose 1-diphosphate (R02142, EC 2.4.2.8). Catalysed by hypoxanthine phosphoribosyltransferase: hpt.
- Xanthosine 5'-phosphate => Xanthosine. Xanthosine 5'-phosphate + H2O <=> Xanthosine + Orthophosphate (R02719, EC 3.1.3.5). Catalysed by 5'/3'-nucleotidase: surE.
- ATP => AMP. ATP + H2O <=> AMP + Diphosphate (R00087, EC 3.6.1.9). Catalysed by nucleoside triphosphate diphosphatase: mazG.
- GTP => GMP. GTP + H2O <=> GMP + Diphosphate (R00426, EC 3.6.1.9). Catalysed by nucleoside triphosphate diphosphatase: mazG.
- UTP => UMP. UTP + H2O <=> UMP + Diphosphate (R00662, EC 3.6.1.9, 3.6.1.-). Catalysed by nucleoside triphosphate diphosphatase: mazG; nucleoside triphosphate pyrophosphatase: NSJP_0513.
- CTP => CMP. CTP + H2O <=> CMP + Diphosphate (R00515, EC 3.6.1.9, 3.6.1.-). Catalysed by nucleoside triphosphate diphosphatase: mazG; nucleoside triphosphate pyrophosphatase: NSJP_0513.
- XTP => Xanthosine 5'-phosphate. XTP + H2O <=> Xanthosine 5'-phosphate + Diphosphate (R02720, EC 3.6.1.66). Catalysed by XTP/dITP diphosphohydrolase: NSJP_3139.
- dIDP <=> dITP. ATP + dIDP <=> ADP + dITP (R03530, EC 2.7.4.6). Catalysed by nucleoside-diphosphate kinase: ndk.
- dITP => 2'-Deoxyinosine 5'-phosphate. dITP + H2O <=> 2'-Deoxyinosine 5'-phosphate + Diphosphate (R03531, EC 3.6.1.66). Catalysed by XTP/dITP diphosphohydrolase: NSJP_3139.
- 2'-Deoxyinosine 5'-phosphate => Deoxyinosine. 2'-Deoxyinosine 5'-phosphate + H2O <=> Deoxyinosine + Orthophosphate (R12958, EC 3.1.3.5). Catalysed by 5'/3'-nucleotidase: surE.
- IDP <=> ITP. ATP + IDP <=> ADP + ITP (R00722, EC 2.7.4.6). Catalysed by nucleoside-diphosphate kinase: ndk.
- dAMP <=> dADP. ATP + dAMP <=> ADP + dADP (R01547, EC 2.7.4.3). Catalysed by adenylate kinase: adk.
- dAMP => Deoxyadenosine. dAMP + H2O <=> Deoxyadenosine + Orthophosphate (R02088, EC 3.1.3.5). Catalysed by 5'/3'-nucleotidase: surE.

Modules complete in this genome
- Adenine ribonucleotide biosynthesis, IMP => ADP,ATP (M00049)
- Guanine ribonucleotide biosynthesis, IMP => GDP,GTP (M00050)
- Pyrimidine ribonucleotide biosynthesis, UMP => UDP/UTP,CDP/CTP (M00052)
- Deoxyribonucleotide biosynthesis, ADP/GDP/CDP/UDP => dATP/dGTP/dCTP/dUTP (M00053)
